AUG15_reduced_model_CF_ZeLa_P8_Bio144 (LewisLabUCSD/iCHO3K): D-ALANINE METABOLISM
Organism: an organism or community that the file does not name
3 reactions and 3 genes.

1. D-Alanine transport to perixosome
   d-alanine [cytosol] -> d-alanine [peroxisome]

2. D-Alanine Oxidase (x), EC 1.4.3.19, 1.4.3.3
   h2o + o2 + d-alanine -> pyruvate + hydrogen peroxide + ammonium  (peroxisome)
   Genes: Dao

3. pyruvate peroxisomal transport via proton symport
   H+ [cytosol] + pyruvate [cytosol] <-> pyruvate [peroxisome] + H+ [peroxisome]
   Genes: Slc16a1 or Slc16a7